EMBL GEMs Prevotella brevis ATCC 19188: Cysteine Metabolism
Organism: Prevotella brevis ATCC 19188
8 reactions and 10 genes.
The model file names no subsystems; reactions are grouped by the subsystem or pathway that their identifiers have in BiGG, VMH, KEGG or MetaCyc, so a group may be only a fragment of its pathway.

reaction | equation | compartment | EC | gene rule | PMID
AMPTASECG: Alanyl aminopeptidase (cys-gly) | Cys-Gly + H2O => L-Cysteine + Glycine | cytosol | 3.4.13.18 | WP_027454864.1 | -
CYSTA: Cysteine transaminase | 2-Oxoglutarate + L-Cysteine <=> L-Glutamate + Mercaptopyruvate | cytosol | 2.6.1.3 | WP_081778502.1 | -
SADT2: Sulfate adenyltransferase | ATP + GTP + H2O + Sulfate => Adenosine 5'-phosphosulfate + GDP + Phosphate + Diphosphate | cytosol | 2.7.7.4 | WP_027455303.1 | -
ADSK: Adenylyl-sulfate kinase | Adenosine 5'-phosphosulfate + ATP => ADP + H+ + 3'-Phosphoadenylyl sulfate | cytosol | 2.7.1.25 | WP_027450084.1 | -
PAPSR: Phosphoadenylyl-sulfate reductase (thioredoxin) | 3'-Phosphoadenylyl sulfate + Reduced thioredoxin => 2 H+ + Adenosine 3',5'-bisphosphate + Sulfite + Oxidized thioredoxin | cytosol | 1.8.4.8 | WP_027449039.1 | -
BPNT: 3',5'-bisphosphate nucleotidase | H2O + Adenosine 3',5'-bisphosphate => AMP + Phosphate | cytosol | 3.1.3.7 | WP_027454898.1 | -
SERAT: Serine O-acetyltransferase | Acetyl-CoA + L-Serine <=> O-Acetyl-L-serine + CoA | cytosol | 2.3.1.30 | WP_027449515.1 or WP_027455711.1 | -
CYSS: Cysteine synthase | O-Acetyl-L-serine + Hydrogen sulfide => Acetate + L-Cysteine + H+ | cytosol | 2.5.1.65 | WP_027449116.1 or WP_027449131.1 | -